1496.3128.PATRIC.KEGGprot.bhi (csbl/cdifficile_diet_interactions): Biosynthesis of unsaturated fatty acids
Organism: an organism or community that the file does not name
11 reactions and 5 genes.
The model file names no subsystems; reactions are grouped by the subsystem or pathway that their identifiers have in BiGG, VMH, KEGG or MetaCyc, so a group may be only a fragment of its pathway.
The model names genes by KEGG entries, such as bhy:BHWA1_00910. These are probably homologs, not this organism's own genes.

reaction | equation | compartment | EC | gene rule | PMID
rxn07573 | 3-Oxostearoyl-CoA + NADPH + H+ <-> 3-Hydroxystearoyl-CoA + NADP | cytosol | 1.1.1.- | bhy:BHWA1_00910 or dwd:DSCW_59070 or cdc:CD196_2416 or cdc:CD196_1042 | -
rxn11714 | (5Z,8Z,11Z,14Z,17Z)-Icosapentaenoyl-CoA + H2O -> Eicosapentaenoic acid + CoA + H+ | cytosol | 3.1.2.2 | rst:ATY39_10555 | -
rxn11717 | 8,11,14-Icosatrienoyl-CoA + H2O -> 8,11,14-Icosatrienoate + CoA + H+ | cytosol | 3.1.2.2 | rst:ATY39_10555 | -
Arachidoyl-Coa Hydrolase | Icosanoyl-CoA + H2O -> Arachidic acid + CoA + H+ | cytosol | 3.1.2.2 | rst:ATY39_10555 | -
Oleoyl-CoA hydrolase | Oleoyl-CoA + H2O -> Oleate + CoA + H+ | cytosol | 3.1.2.-, 3.1.2.2 | rst:ATY39_10555 | -
rxn11713 | alpha-Linolenoyl-CoA + H2O -> Linolenate + CoA + H+ | cytosol | 3.1.2.2 | rst:ATY39_10555 | -
Stearoyl-CoA hydrolase | strcoa + H2O -> ocdca + CoA + H+ | cytosol | 3.1.2.2 | rst:ATY39_10555 | -
rxn11715 | (4Z,7Z,10Z,13Z,16Z,19Z)-Docosahexaenoyl-CoA + H2O -> Docosahexaenoic acid + CoA + H+ | cytosol | 3.1.2.2 | rst:ATY39_10555 | -
LINOLEOYL-RXN | Linoleoyl-CoA + H2O -> Linoleate + CoA + H+ | cytosol | 3.1.2.-, 3.1.2.2 | rst:ATY39_10555 | -
rxn11716 | gamma-Linolenoyl-CoA + H2O -> Gamolenic acid + CoA + H+ | cytosol | 3.1.2.2 | rst:ATY39_10555 | -
R08183 | Arachidonyl-CoA + H2O -> Arachidonate + CoA + H+ | cytosol | 3.1.2.2 | rst:ATY39_10555 | -

Genes: bhy:BHWA1_00910, dwd:DSCW_59070, cdc:CD196_2416, cdc:CD196_1042, rst:ATY39_10555